De Novo Triacylglycerol Biosynthesis TG(a-25:0/i-20:0/i-21:0) (SMP0107228, PW108269)

Organism: Rattus norvegicus
Category: Metabolic

Summary
A triglyceride (TG, triacylglycerol, TAG, or triacylglyceride) is an ester derived from glycerol and three fatty acids. Triglycerides are the main constituents of body fat in humans and other animals, as well as vegetable fat. They are also present in the blood to enable the bidirectional transference of adipose fat and blood glucose from the liver, and are a major component of human skin oils (Wikipedia). De novo biosynthesis of triglycerides is also known as the phosphatidic acid pathway, and it is mainly associated with the liver and adipose tissue. All membrane-localized enzymes are coloured dark green in the image. First, dihydroxyacetone phosphate (or glycerone phosphate) from glycolysis is used by the cytosolic enzyme glycerol-3-phosphate dehydrogenase [NAD(+)] to synthesize sn-glycerol 3-phosphate. Second, the mitochondrial outer membrane enzyme glycerol-3-phosphate acyltransferase esterifies an acyl-group to the sn-1 position of sn-glycerol 3-phosphate to form 1-acyl-sn-glycerol 3-phosphate (lysophosphatidic acid or LPA). The next three steps are localized to the endoplasmic reticulum membrane. The enzyme 1-acyl-sn-glycerol-3-phosphate acyltransferase converts LPA into phosphatidic acid (1,2-diacyl-sn-glycerol 3-phosphate) by esterifying an acyl-group to the sn-2 position of the glycerol backbone. Next, magnesium-dependent phosphatidate phosphatase catalyzes the conversion of phosphatidic acid into diacylglycerol. Last, the enzyme diacylglycerol O-acyltransferase synthesizes triacylglycerol from diacylglycerol and a fatty acyl-CoA.

Proteins
Glycerol-3-phosphate dehydrogenase [NAD(+)] (Gpd1l, D3ZAP9); Glycerol-3-phosphate acyltransferase 2, mitochondrial (Gpat2, D3ZI76); 1-acylglycerol-3-phosphate O-acyltransferase 1; Lipin 2; Diacylglycerol O-acyltransferase 1 (Dgat1, Q9ERM3)

Metabolites
Anteisopentacosanoyl-CoA; Coenzyme A; DG(a-25:0/i-20:0/0:0); Dihydroxyacetone phosphate; Glycerol 3-phosphate; Hydrogen Ion; Isoeicosanoyl-CoA; Isoheneicosanoyl-CoA; LPA(a-25:0/0:0); NAD; NADH; PA(a-25:0/i-20:0); Phosphate; TG(a-25:0/i-20:0/i-21:0); Water

Reactions
1. NADH + Dihydroxyacetone phosphate + Hydrogen Ion => NAD + Glycerol 3-phosphate; enzyme: Glycerol-3-phosphate dehydrogenase [NAD(+)], cytoplasmic (Gpd1l)
2. Anteisopentacosanoyl-CoA + Glycerol 3-phosphate => Coenzyme A + LPA(a-25:0/0:0); enzyme: Glycerol-3-phosphate acyltransferase 2, mitochondrial (Gpat2)
3. Transport: LPA(a-25:0/0:0) [Mitochondrial Outer Membrane] => LPA(a-25:0/0:0) [Endoplasmic Reticulum Membrane]
4. LPA(a-25:0/0:0) + Isoeicosanoyl-CoA => Coenzyme A + PA(a-25:0/i-20:0); enzyme: 1-acylglycerol-3-phosphate O-acyltransferase 1
5. PA(a-25:0/i-20:0) + Water => DG(a-25:0/i-20:0/0:0) + Phosphate; enzyme: Lipin 2
6. DG(a-25:0/i-20:0/0:0) + Isoheneicosanoyl-CoA => Coenzyme A + TG(a-25:0/i-20:0/i-21:0); enzyme: Diacylglycerol O-acyltransferase (Dgat1)

Linked pathways
Glycolysis via Dihydroxyacetone phosphate